One subsystem of S1SBMLmodel (MolecularBioinformatics/NAD-GSMM), a genome-scale metabolic model of Homo sapiens: 5 reactions and 5 genes.

1. SPODMm 2 O2.- + 2 H+ --> H2O2 + Oxygen, EC 1.15.1.1
   2 H + 2 O2.- → Hydrogen peroxide + Oxygen  (unknownCompartment2)
   Genes: SOD1 or SOD2

2. GTHP H2O2 + 2 Glutathione --> Glutathione disulfide + 2 H2O, EC 1.11.1.9
   2 Glutathione + Hydrogen peroxide → Glutathione disulfide + 2 H2O  (unknownCompartment1)
   Genes: GPX2

3. GTHO Glutathione disulfide + NADPH + H+ --> 2 Glutathione + NADP+, EC 1.8.1.7
   Glutathione disulfide + H + NADPH → 2 Glutathione + NADP  (unknownCompartment1)
   Genes: GSR

4. GTHPm H2O2 + 2 Glutathione --> Glutathione disulfide + 2 H2O, EC 1.11.1.9
   2 Glutathione + Hydrogen peroxide → Glutathione disulfide + 2 H2O  (unknownCompartment2)
   Genes: GPX1

5. GTHOm Glutathione disulfide + NADPH + H+ --> 2 Glutathione + NADP+, EC 1.8.1.7
   Glutathione disulfide + H + NADPH → 2 Glutathione + NADP  (unknownCompartment2)
   Genes: GSR

Subsystem: ROS defense